menaquinol-9 biosynthesis in an organism or community that the file does not name
Subsystem of 378_genome (pavan-kumar-s/community_modelling), a genome-scale metabolic model of an organism or community that the file does not name. It holds 3 reactions and 1 gene.

reaction | equation | compartment | EC | gene rule | PMID
rxn04674_c0: rxn04674 | S-Adenosyl-L-methionine + Demethylphylloquinone => H+ + S-Adenosyl-homocysteine + Vitamin K1 | cytosol | 2.1.1.163 | NODE_1_2080624_2081355 | -
rxn08130_c0: S-adenosylmethione:2-demthylmenaquinole methyltransferase (menaquinone 8) | S-Adenosyl-L-methionine + 2-Demethylmenaquinol 8 => H+ + S-Adenosyl-homocysteine + Menaquinol 8 | cytosol | 2.1.1.163 | NODE_1_2080624_2081355 | -
rxn25456_c0: RXN-9220 | S-Adenosyl-L-methionine + 2-[(2E,6E,10E,14E,18E)-3,7,11,15,19,23-hexamethyltetracosa-2,6,10,14,18,22-hexaen-1-yl]naphthalene-1,4-diol => H+ + S-Adenosyl-homocysteine + Menaquinol6 | cytosol | 2.1.1.163 | NODE_1_2080624_2081355 | -